One subsystem of NT5051 (franciscozorrilla/melanie_screen_GEMs), a genome-scale metabolic model of an organism or community that the file does not name: 17 reactions and 12 genes.
The model file names no subsystems; reactions are grouped by the subsystem or pathway that their identifiers have in BiGG, VMH, KEGG or MetaCyc, so a group may be only a fragment of its pathway.

1. Homoserine O trans acetylase, EC 2.3.1.31
   Acetyl-CoA + L-Homoserine <-> CoA + O Acetyl L homoserine  (cytosol)
   Genes: NZ_JAHOKL010000008_1_65 or NZ_JAHOKL010000011_1_36

2. O acetylhomoserine  thiol  lyase, EC 2.5.1.49
   Hydrogen sulfide + O Acetyl L homoserine -> Acetate + H+ + L-Homocysteine  (cytosol)
   Genes: NZ_JAHOKL010000011_1_36 or NZ_JAHOKL010000019_1_2

3. Methionine synthase, EC 2.1.1.13
   5-Methyltetrahydrofolate + L-Homocysteine -> H+ + L-Methionine + 5,6,7,8-Tetrahydrofolate  (cytosol)
   Genes: NZ_JAHOKL010000004_1_240 or NZ_JAHOKL010000011_1_19

4. Methionine adenosyltransferase, EC 2.5.1.6
   ATP + H2O + L-Methionine -> S-Adenosyl-L-methionine + Phosphate + Diphosphate  (cytosol)
   Genes: NZ_JAHOKL010000003_1_262

5. Cytosine 5 methyltransferase, EC 2.1.1.37
   S-Adenosyl-L-methionine + Cytosine <-> S-Adenosyl-L-homocysteine + H+ + 5-Methylcytosine  (cytosol)
   Genes: NZ_JAHOKL010000001_1_299

6. S-adenosylhomocysteine nucleosidase, EC 3.2.2.9
   S-Adenosyl-L-homocysteine + H2O -> Adenine + S-Ribosyl-L-homocysteine  (cytosol)
   Genes: NZ_JAHOKL010000003_1_162

7. S-ribosylhomocysteine cleavage enzyme, EC 4.4.1.21
   S-Ribosyl-L-homocysteine -> 4,5-dihydroxy-2,3-pentanedione + L-Homocysteine  (cytosol)
   Genes: NZ_JAHOKL010000003_1_161

8. 4,5-dihydroxy-2,3-pentanedione cyclization (spontaneous)
   4,5-dihydroxy-2,3-pentanedione -> H2O + 4-hydroxy-5-methyl-3(2H)-furanone  (cytosol)
   Genes: none (spontaneous)

9. METS, EC 2.1.1.13
   5-Methyltetrahydrofolate + L-Homocysteine -> L-Methionine + 5,6,7,8-Tetrahydrofolate  (cytosol)
   Genes: NZ_JAHOKL010000011_1_19

10. Methionine oxidation (spontaneous)
   Hydrogen peroxide + L-Methionine -> H2O + L-Methionine Sulfoxide  (cytosol)
   Genes: none (spontaneous)

11. L-methionine-S-oxide reductase, EC 1.8.4.14
   L-Methionine Sulfoxide + Reduced thioredoxin -> H2O + L-Methionine + Oxidized thioredoxin  (cytosol)
   Genes: NZ_JAHOKL010000004_1_250 or NZ_JAHOKL010000005_1_29

12. Methionine oxidation 2 (spontaneous)
   Hydrogen peroxide + L-Methionine -> H2O + L-methionine-R-sulfoxide  (cytosol)
   Genes: none (spontaneous)

13. L-methionine-R-sulfoxide reductase, EC 1.8.4.14
   L-methionine-R-sulfoxide + Reduced thioredoxin -> H2O + L-Methionine + Oxidized thioredoxin  (cytosol)
   Genes: NZ_JAHOKL010000004_1_250 or NZ_JAHOKL010000005_1_29

14. Homoserine O-succinyltransferase, EC 2.3.1.46
   L-Homoserine + Succinyl-CoA -> CoA + O-Succinyl-L-homoserine  (cytosol)
   Genes: NZ_JAHOKL010000008_1_65

15. O-succinylhomoserine lyase (L-cysteine), EC 2.5.1.48
   L-Cysteine + O-Succinyl-L-homoserine -> L-Cystathionine + H+ + Succinate  (cytosol)
   Genes: NZ_JAHOKL010000011_1_36

16. Cystathionine b-lyase, EC 4.4.1.8
   L-Cystathionine + H2O -> L-Homocysteine + Ammonium + Pyruvate  (cytosol)
   Genes: NZ_JAHOKL010000009_1_58

17. O-succinylhomoserine lyase (H2S), EC 2.5.1.48
   Hydrogen sulfide + O-Succinyl-L-homoserine -> H+ + L-Homocysteine + Succinate  (cytosol)
   Genes: NZ_JAHOKL010000011_1_36

Genes: NZ_JAHOKL010000003_1_162, NZ_JAHOKL010000011_1_36, NZ_JAHOKL010000019_1_2, NZ_JAHOKL010000009_1_58, NZ_JAHOKL010000001_1_299, NZ_JAHOKL010000008_1_65, NZ_JAHOKL010000003_1_262, NZ_JAHOKL010000004_1_240, NZ_JAHOKL010000011_1_19, NZ_JAHOKL010000004_1_250, NZ_JAHOKL010000005_1_29, NZ_JAHOKL010000003_1_161

Subsystem: Methionine Metabolism